Thiamine metabolism in Serratia liquefaciens
Subsystem of Serratia_liquefaciens_S38_bc38_testmultiplegenomes (TheMEMOLab/SalmonMicrobialGenomeAtlas_SMGA), a genome-scale metabolic model of Serratia liquefaciens. It holds 11 reactions and 9 genes.
The model file names no subsystems; reactions are grouped by the subsystem or pathway that their identifiers have in BiGG, VMH, KEGG or MetaCyc, so a group may be only a fragment of its pathway.

1. Thiamin hydrolase (R_rxn01537), EC 3.5.99.2
   H2O + Thiamin => H+ + 4-Amino-5-hydroxymethyl-2-methylpyrimidine + 4-Methyl-5-(2-hydroxyethyl)-thiazole  (cytosol)
   Genes: Serratia_liquefaciens_S38_bc38__testmultiplegenomes.RAST.CDS.4829

2. ATP 4 amino 5 hydroxymethyl 2 methylpyrimidine 5 phosphotransferase (R_rxn02484), EC 2.7.1.49
   ATP + 4-Amino-5-hydroxymethyl-2-methylpyrimidine => H+ + ADP + 4-Amino-2-methyl-5-phosphomethylpyrimidine  (cytosol)
   Genes: Serratia_liquefaciens_S38_bc38__testmultiplegenomes.RAST.CDS.4277

3. ATP 4 amino 2 methyl 5 phosphomethylpyrimidine phosphotransferase (R_rxn03108), EC 2.7.4.7
   ATP + H+ + 4-Amino-2-methyl-5-phosphomethylpyrimidine => ADP + 2-Methyl-4-amino-5-hydroxymethylpyrimidine diphosphate  (cytosol)
   Genes: Serratia_liquefaciens_S38_bc38__testmultiplegenomes.RAST.CDS.4277

4. 2 methyl 4 amino 5 hydroxymethylpyrimidine diphosphate 4 methyl 5 2 phosphoethyl thiazole 2 methyl 4 aminopyridine 5 methenyltransferase (R_rxn02305), EC 2.5.1.3
   4-Methyl-5-(2-phosphoethyl)-thiazole + 2-Methyl-4-amino-5-hydroxymethylpyrimidine diphosphate => Diphosphate + Thiamin monophosphate  (cytosol)
   Genes: Serratia_liquefaciens_S38_bc38__testmultiplegenomes.RAST.CDS.2736

5. ATP thiamin phosphate phosphotransferase (R_rxn00438), EC 2.7.4.16
   ATP + H+ + Thiamin monophosphate => ADP + Thiamine diphosphate  (cytosol)
   Genes: Serratia_liquefaciens_S38_bc38__testmultiplegenomes.RAST.CDS.2012

6. thiamine phosphate diphosphorylase (R_rxn23042), EC 2.5.1.3
   2 H+ + 2-Methyl-4-amino-5-hydroxymethylpyrimidine diphosphate + 2-(2-Carboxy-4-methylthiazol-5-yl)ethyl phosphate => Diphosphate + CO2 + Thiamin monophosphate  (cytosol)
   Genes: Serratia_liquefaciens_S38_bc38__testmultiplegenomes.RAST.CDS.2736

7. thiC gene name (R_rxn20643), EC 4.1.99.17
   S-Adenosyl-L-methionine + 5-amino-1-(5-phospho-D-ribosyl)imidazole <=> H+ + L-Methionine + Formate + 4-Amino-2-methyl-5-phosphomethylpyrimidine + 5'-Deoxyadenosine + Carbon monoxide  (cytosol)
   Genes: Serratia_liquefaciens_S38_bc38__testmultiplegenomes.RAST.CDS.2735

8. ATP 4 methyl 5 2 hydroxyethyl thiazole 2 phosphotransferase (R_rxn03075), EC 2.7.1.50
   ATP + 4-Methyl-5-(2-hydroxyethyl)-thiazole => H+ + ADP + 4-Methyl-5-(2-phosphoethyl)-thiazole  (cytosol)
   Genes: Serratia_liquefaciens_S38_bc38__testmultiplegenomes.RAST.CDS.4276

9. ATP thiamine phosphotransferase (R_rxn01538), EC 2.7.1.89
   ATP + Thiamin => H+ + ADP + Thiamin monophosphate  (cytosol)
   Genes: Serratia_liquefaciens_S38_bc38__testmultiplegenomes.RAST.CDS.1028

10. 1 Deoxy D xylulose 5 phosphate pyruvate lyase carboxylating (R_rxn03909), EC 2.2.1.7
   H+ + Pyruvate + Glyceraldehyde 3-phosphate => CO2 + 1-deoxy-D-xylulose 5-phosphate  (cytosol)
   Genes: Serratia_liquefaciens_S38_bc38__testmultiplegenomes.RAST.CDS.2009

11. glycine oxidase (R_rxn23045), EC 1.4.3.19
   O2 + Glycine => Hydrogen peroxide + imogly  (cytosol)
   Genes: Serratia_liquefaciens_S38_bc38__testmultiplegenomes.RAST.CDS.1692